Aminoacyl-tRNA biosynthesis in Helicobacter pylori 26695
Subsystem of 85962.8 (emmamglass/Bacterial_Pathogens_GENRE_Database), a genome-scale metabolic model of Helicobacter pylori 26695. It holds 19 reactions and 25 genes.
The model file names no subsystems; reactions are grouped by the subsystem or pathway that their identifiers have in BiGG, VMH, KEGG or MetaCyc, so a group may be only a fragment of its pathway.
The model names genes by KEGG entries, such as hpy:HP1547. These are probably homologs, not this organism's own genes.

1. L-Leucine:tRNA(Leu) ligase (AMP-forming) (rxn30168_c), EC 6.1.1.4
   L-Leucine + tRNA(Leu) + ATP <-> AMP + L-Leucyl-tRNA + PPi + H+  (cytosol)
   Genes: hpy:HP1547

2. Aspartyl-tRNA synthetase (rxn30161_c), EC 6.1.1.12, 6.1.1.23
   L-Aspartate + tRNA(Asp) + ATP <-> L-Aspartyl-tRNA(Asp) + PPi + AMP + H+  (cytosol)
   Genes: hpy:HP0617

3. Isoleucyl-tRNA synthetase (rxn30401_c), EC 6.1.1.5
   L-Isoleucine + tRNA(Ile) + ATP <-> L-Isoleucyl-tRNA(Ile) + PPi + AMP + H+  (cytosol)
   Genes: hpy:HP1422 or gxl:H845_2502

4. L-Cysteine:tRNA(Cys) ligase (AMP-forming) (rxn06435_c), EC 6.1.1.16
   tRNA(Cys) + ATP + L-Cysteine <-> L-Cysteinyl-tRNA(Cys) + PPi + AMP + H+  (cytosol)
   Genes: hpy:HP0886

5. L-Phenylalanine:tRNA(Ala) ligase (AMP-forming) (rxn30163_c), EC 6.1.1.20
   L-Phenylalanine + tRNA(Phe) + ATP <-> L-Phenylalanyl-tRNA(Phe) + PPi + AMP + H+  (cytosol)
   Genes: hpy:HP0403 or hpy:HP0402

6. L-Serine:tRNA(Ser) ligase (AMP-forming) (rxn06446_c), EC 6.1.1.11
   tRNA(Ser) + ATP + L-Serine <-> L-Seryl-tRNA(Ser) + PPi + AMP + 2 H+  (cytosol)
   Genes: hpy:HP1480

7. L-Tyrosine:tRNA(Tyr) ligase (AMP-forming) (rxn30167_c), EC 6.1.1.1
   L-Tyrosine + tRNA(Tyr) + ATP <-> L-Tyrosyl-tRNA(Tyr) + PPi + AMP + H+  (cytosol)
   Genes: mbc:MYB_02065 or hpy:HP0774

8. L-Methionine:tRNAMet ligase (AMP-forming) (rxn30165_c), EC 6.1.1.10
   tRNA(Met) + ATP + L-Methionine <-> PPi + AMP + H+ + L-Methionyl-tRNA  (cytosol)
   Genes: hpy:HP0417

9. L-Threonine:tRNA(Thr) ligase (AMP-forming) (rxn30166_c), EC 6.1.1.3
   tRNA(Thr) + ATP + L-Threonine <-> L-Threonyl-tRNA(Thr) + PPi + AMP + 2 H+  (cytosol)
   Genes: hpy:HP0123

10. Glycine:tRNA(Gly) ligase (AMP-forming) (rxn35213_c), EC 6.1.1.14
   tRNA(Gly) + ATP + Glycine <-> Glycyl-tRNA(Gly) + PPi + AMP + H+  (cytosol)
   Genes: hpy:HP0960 or hpy:HP0972

11. L-Proline:tRNA(Pro) ligase (AMP-forming) (rxn06445_c), EC 6.1.1.15
   tRNA(Pro) + ATP + L-Proline <-> L-Prolyl-tRNA(Pro) + PPi + AMP + 2 H+  (cytosol)
   Genes: hpy:HP0238

12. L-Lysine:tRNALys ligase (AMP-forming) (rxn30164_c), EC 6.1.1.6
   tRNA(Lys) + ATP + L-Lysine <-> L-Lysyl-tRNA + PPi + AMP  (cytosol)
   Genes: hpy:HP0182 or ahk:NCTC10172_01115

13. Alanine---Trna Ligase (rxn34556_c), EC 6.1.1.7
   tRNA(Ala) + ATP + L-Alanine <-> L-Alanyl-tRNA + PPi + AMP + H+  (cytosol)
   Genes: hpy:HP1241

14. Arginyl-tRNA synthetase (rxn30352_c), EC 6.1.1.19
   tRNA(Arg) + ATP + L-Arginine <-> L-Arginyl-tRNA + PPi + AMP + H+  (cytosol)
   Genes: hpy:HP0319

15. Histidyl-tRNA synthetase (rxn30394_c), EC 6.1.1.21
   L-Histidine + tRNA(His) + ATP <-> L-Histidyl-tRNA(His) + PPi + AMP + H+  (cytosol)
   Genes: hpy:HP1190

16. L-Tryptophan -tRNA(Trp) ligase (AMP-forming) (rxn30443_c), EC 6.1.1.2
   L-Tryptophan + tRNA(Trp) + ATP <-> L-Tryptophanyl-tRNA(Trp) + PPi + AMP + H+  (cytosol)
   Genes: heo:C694_06475

17. L-Valine:tRNAVal ligase (AMP-forming) (rxn35534_c), EC 6.1.1.9
   tRNA(Val) + ATP + L-Valine <-> L-Valyl-tRNA(Val) + PPi + AMP + H+  (cytosol)
   Genes: hpy:HP1153

18. Glu-Trna(Gln):L-Glutamine Amido-Ligase(Adp-Forming) (rxn10534_c), EC 6.3.5.7
   Glu-tRNA(Gln) + H2O + ATP + L-Glutamine <-> Gln-tRNA(Gln) + ADP + Phosphate + L-Glutamate + H+  (cytosol)
   Genes: hpy:HP0658 or hpy:HP0830 or hpy:HP0975

19. Asp-tRNA(Asn):L-glutamine amido-ligase (ADP-forming) (rxn11595_c), EC 6.3.5.6
   Asn-tRNA(Asn) + ADP + Phosphate + L-Glutamate + 2 H+ <-> Asp-tRNA(Asn) + H2O + ATP + L-Glutamine  (cytosol)
   Genes: hpy:HP0658 or hpy:HP0830 or hpy:HP0975

Genes: hpy:HP1547, hpy:HP0617, hpy:HP1422, gxl:H845_2502, hpy:HP0886, hpy:HP0403, hpy:HP0402, hpy:HP0658, hpy:HP0830, hpy:HP0975, hpy:HP1480, mbc:MYB_02065, hpy:HP0774, hpy:HP0417, hpy:HP0123, hpy:HP0960, hpy:HP0972, hpy:HP0238, hpy:HP0182, ahk:NCTC10172_01115, hpy:HP1241, hpy:HP0319, hpy:HP1190, heo:C694_06475, hpy:HP1153